One subsystem of KBase model GCF_000321415.2, a genome-scale metabolic model of Thioalkalivibrio nitratireducens DSM 14787: 4 reactions and 5 genes.
The model file names no subsystems; reactions are grouped by the subsystem or pathway that their identifiers have in BiGG, VMH, KEGG or MetaCyc, so a group may be only a fragment of its pathway.

1. Glycolate oxidase
   Glycolate + Ubiquinone-8 ⇌ Glyoxalate + Ubiquinol-8  (cytosol)
   Genes: TVNIR_RS10520 and TVNIR_RS10515 and TVNIR_RS10510 and TVNIR_RS01695

2. Glycolate oxidase
   Glycolate + Menaquinone 8 → Glyoxalate + Menaquinol 8  (cytosol)
   Genes: TVNIR_RS10520 and TVNIR_RS10515 and TVNIR_RS10510 and TVNIR_RS01695

3. Glycolate oxidase
   Glycolate + 2-Demethylmenaquinone 8 → Glyoxalate + 2-Demethylmenaquinol 8  (cytosol)
   Genes: TVNIR_RS10515 and TVNIR_RS10510 and TVNIR_RS10520 and TVNIR_RS01695

4. Amylomaltase (maltohexaose), EC 2.4.1.25
   Maltose + Maltohexaose ⇌ D-Glucose + Maltoheptaose  (cytosol)
   Genes: TVNIR_RS05920

Genes: TVNIR_RS10520, TVNIR_RS10515, TVNIR_RS10510, TVNIR_RS01695, TVNIR_RS05920

Subsystem: Alternate Carbon Metabolism